One subsystem of KBase model GCF_000008045.1, a genome-scale metabolic model of Rickettsia typhi str. Wilmington: 7 reactions.
The model file names no subsystems; reactions are grouped by the subsystem or pathway that their identifiers have in BiGG, VMH, KEGG or MetaCyc, so a group may be only a fragment of its pathway.

1. N-(5-Phospho-D-ribosyl)anthranilate:pyrophosphate phosphoribosyl-transferase, EC 2.4.2.18
   Anthranilate + PRPP -> PPi + H+ + N-5-phosphoribosyl-anthranilate  (cytosol)
   KEGG R01073

2. N-(5-Phospho-beta-D-ribosyl)anthranilate ketol-isomerase, EC 5.3.1.24
   N-5-phosphoribosyl-anthranilate -> 1-(2-carboxyphenylamino)-1-deoxyribulose 5-phosphate  (cytosol)
   KEGG R03509

3. 1-(2-Carboxyphenylamino)-1-deoxy-D-ribulose-5-phosphate carboxy-lyase(cyclizing), EC 4.1.1.48
   H+ + 1-(2-carboxyphenylamino)-1-deoxyribulose 5-phosphate -> H2O + CO2 + Indoleglycerol phosphate  (cytosol)
   KEGG R03508

4. Phosphoenolpyruvate:D-erythrose-4-phosphate C-(1-carboxyvinyl)transferase (phosphate hydrolysing, 2-carboxy-2-oxoethyl-forming), EC 2.5.1.54, 4.1.2.15
   H2O + Phosphoenolpyruvate + D-Erythrose4-phosphate -> Phosphate + DAHP  (cytosol)
   KEGG R01826

5. 2-Dehydro-3-deoxy-D-arabino-heptonate 7-phosphate phosphate-lyase (cyclyzing), EC 4.2.3.4
   DAHP -> Phosphate + 5-Dehydroquinate  (cytosol)
   KEGG R03083

6. 3-Dehydroquinate hydro-lyase, EC 4.2.1.10
   5-Dehydroquinate -> H2O + 3-Dehydroshikimate  (cytosol)
   KEGG R03084

7. 3-Dehydroshikimate hydro-lyase, EC 4.2.1.118
   3-Dehydroshikimate -> H2O + Protocatechuate  (cytosol)
   KEGG R01627

Subsystem: Phenylalanine, tyrosine and tryptophan biosynthesis